Nitrogen cycle - Cedecea lapagei
KEGG pathway clap01310
Organism: Cedecea lapagei (Prokaryotes > Bacteria > Enterobacteria > Cedecea)
Derived from the reference map by orthology, which does not show that the pathway is active here.
Class: Pathway map

Dissimilatory nitrate reduction, nitrate => ammonia (module M00530, complete in this genome)
Step 1: Nitrate => Nitrite. Nitrite + Acceptor + H2O <=> Nitrate + Reduced acceptor (R00798, EC 1.7.99.-). Catalysed by nitrate reductase / nitrite oxidoreductase, alpha subunit: narG (NCTC11466_01971); nitrate reductase / nitrite oxidoreductase, beta subunit: narH (NCTC11466_01970); assimilatory nitrate reductase catalytic subunit: narB (NCTC11466_02294); nitrate reductase gamma subunit: narI (NCTC11466_01968); nitrate reductase (cytochrome): napA (NCTC11466_01151); nitrate reductase (cytochrome), electron transfer subunit: napB (NCTC11466_01154). Alternatively: Nitrate + Hydroquinone <=> Nitrite + Quinone + H2O (R09497, EC 1.7.5.1). Catalysed by nitrate reductase / nitrite oxidoreductase, alpha subunit: narG; nitrate reductase / nitrite oxidoreductase, beta subunit: narH; nitrate reductase gamma subunit: narI. Alternatively: 2 Ferrocytochrome + Nitrate <=> 2 Ferricytochrome + Nitrite + H2O (R03071, EC 1.9.6.1). Catalysed by nitrate reductase (cytochrome): napA.
Step 2: Nitrite => Ammonia. Ammonia + 3 NAD+ + 2 H2O <=> Nitrite + 3 NADH + 3 H+ (R00787, EC 1.7.1.15, 1.7.1.4). Catalysed by nitrite reductase [NAD(P)H]: rubB (NCTC11466_02293); nitrite reductase (NADH) large subunit: norW_1 (NCTC11466_00192); nitrite reductase (NADH) small subunit: nirD (NCTC11466_00191).

Modules complete in this genome
Assimilatory nitrate reduction, nitrate => ammonia (M00531)
Dissimilatory nitrate reduction, nitrate => ammonia (M00530)
